Generated by homology with MetaCyc database (JunGeng/Microbiota-D3): L-tryptophan biosynthesis
Organism: Coprobacillus cateniformis
6 reactions and 6 genes.

- chorismate + L-glutamine <-> anthranilate + L-glutamate + H+ + pyruvate in the system. anthranilate synthase (EC 4.1.3.27), encoded by trpE [WP_008789149.1] or HMPREF0273_RS0110980 [WP_008789150.1] or trpD [WP_008789151.1].
- N-(5-phosphoribosyl)-anthranilate + diphosphate <-> anthranilate + 5-phospho-alpha-D-ribose 1-diphosphate in the system. anthranilate phosphoribosyl transferase;anthranilate phosphoribosyltransferase (EC 2.4.2.18), encoded by HMPREF0273_RS0110980 [WP_008789150.1] or trpD [WP_008789151.1].
- N-(5-phosphoribosyl)-anthranilate -> 1-(o-carboxyphenylamino)-1'-deoxyribulose 5'-phosphate in the system. phosphoribosylanthranilate isomerase (EC 5.3.1.24), encoded by trpC [WP_008789152.1].
- 1-(o-carboxyphenylamino)-1'-deoxyribulose 5'-phosphate + H+ -> CO2 + (1S,2R)-1-C-(indol-3-yl)glycerol 3-phosphate + H2O in the system. indole-3-glycerol phosphate synthase (EC 4.1.1.48), encoded by trpC [WP_008789152.1].
- (1S,2R)-1-C-(indol-3-yl)glycerol 3-phosphate <-> D-glyceraldehyde 3-phosphate + indole in the system. Indole-3-glycerol phosphate lyase;;indoleglycerol phosphate aldolase;indole-3-glycerol phosphate lyase (EC 4.1.2.8), encoded by WP_054325454.1.
- indole + L-serine -> L-tryptophan + H2O in the system. tryptophan synthase;tryptophan synthase beta subunit dimer (EC 4.2.1.122), encoded by WP_054325455.1.

Genes: trpC, WP_054325455.1, WP_054325454.1, trpE, HMPREF0273_RS0110980, trpD